One subsystem of Halomonas_RASTV3 (EnuhBlaise/Halomonas-elongata-Genome-Scale-Model), a genome-scale metabolic model of an organism or community that the file does not name: 44 reactions and 50 genes.
The model file names no subsystems; reactions are grouped by the subsystem or pathway that their identifiers have in BiGG, VMH, KEGG or MetaCyc, so a group may be only a fragment of its pathway.

reaction | equation | compartment | EC | gene rule | PMID
Acetoacetate transport via proton symport | Acetoacetate [extracellular space] + H+ [extracellular space] <-> Acetoacetate [cytosol] + H+ [cytosol] | several | - | fig_6666666_879901_peg_3309 | -
Acetaldehyde reversible transport | Acetaldehyde [extracellular space] <-> Acetaldehyde [cytosol] | several | - | none (spontaneous) | -
N-acetyl-D-mannosamine transport via PTS | Phosphoenolpyruvate [cytosol] + N-Acetyl-D-mannosamine [extracellular space] -> N-Acetyl-D-mannosamine 6-phosphate [cytosol] + Pyruvate [cytosol] | several | - | fig_6666666_879901_peg_1610 | -
L alanine reversible transport via proton symport | L-Alanine [extracellular space] + H+ [extracellular space] <-> L-Alanine [cytosol] + H+ [cytosol] | several | - | fig_6666666_879901_peg_2375 or fig_6666666_879901_peg_2874 or fig_6666666_879901_peg_2906 | -
Alanine-Sodium symporter | L-Alanine [extracellular space] + Sodium [extracellular space] -> L-Alanine [cytosol] + Sodium [cytosol] | several | - | fig_6666666_879901_peg_2874 | -
L arganine reversible transport via proton symport | L-Arginine [extracellular space] + H+ [extracellular space] -> L-Arginine [cytosol] + H+ [cytosol] | several | - | fig_6666666_879901_peg_1240 | -
Aspartate transport via proton symport (2 H) | L-Aspartate [extracellular space] + 2 H+ [extracellular space] -> L-Aspartate [cytosol] + 2 H+ [cytosol] | several | - | fig_6666666_879901_peg_1130 | -
Butyrate transport via proton symport, reversible | Butyrate (n-C4:0) [extracellular space] + H+ [extracellular space] <-> Butyrate (n-C4:0) [cytosol] + H+ [cytosol] | several | - | fig_6666666_879901_peg_3309 | -
Lysine/Cadaverine antiporter | 1,5-Diaminopentane [cytosol] + H+ [extracellular space] + L-Lysine [extracellular space] -> H+ [cytosol] + L-Lysine [cytosol] + 1,5-Diaminopentane [extracellular space] | several | - | fig_6666666_879901_peg_839 | -
Choline transport via proton symport | Choline [extracellular space] + H+ [extracellular space] <-> Choline [cytosol] + H+ [cytosol] | several | - | fig_6666666_879901_peg_787 | -
CO2 transporter via diffusion | CO2 [extracellular space] <-> CO2 [cytosol] | several | - | none (spontaneous) | -
Deoxyadenosine transport in via proton symport | Deoxyadenosine [extracellular space] + H+ [extracellular space] -> Deoxyadenosine [cytosol] + H+ [cytosol] | several | - | fig_6666666_879901_peg_2214 | -
Deoxycytidine transport in via proton symport | Deoxycytidine [extracellular space] + H+ [extracellular space] -> Deoxycytidine [cytosol] + H+ [cytosol] | several | - | fig_6666666_879901_peg_2214 | -
Deoxyribose transport via ABC system | ATP [cytosol] + H2O [cytosol] + Deoxyribose [extracellular space] -> ADP [cytosol] + H+ [cytosol] + Phosphate [cytosol] + Deoxyribose [cytosol] | several | - | fig_6666666_879901_peg_1807 and fig_6666666_879901_peg_1808 and fig_6666666_879901_peg_2949 and fig_6666666_879901_peg_3110 | -
Deoxyuridine transport in via proton symport | Deoxyuridine [extracellular space] + H+ [extracellular space] -> Deoxyuridine [cytosol] + H+ [cytosol] | several | - | fig_6666666_879901_peg_2214 | -
Ethanolamine transport via diffusion  extracellular | Ethanolamine [extracellular space] <-> Ethanolamine [cytosol] | several | - | - | -
Fructose transport via PEP:Pyr PTS (f6p generating) | Phosphoenolpyruvate [cytosol] + D-Fructose [extracellular space] -> D-Fructose 6-phosphate [cytosol] + Pyruvate [cytosol] | several | - | fig_6666666_879901_peg_1610 | -
L-fucose transport via proton symport | L-Fucose [extracellular space] + H+ [extracellular space] <-> L-Fucose [cytosol] + H+ [cytosol] | several | - | fig_6666666_879901_peg_3107 | -
Fumarate transport via proton symport (2 H) | Fumarate [extracellular space] + 2 H+ [extracellular space] -> Fumarate [cytosol] + 2 H+ [cytosol] | several | - | fig_6666666_879901_peg_1130 | -
D-glucose transport in via proton symport | D-Glucose [extracellular space] + H+ [extracellular space] -> D-Glucose [cytosol] + H+ [cytosol] | several | - | fig_6666666_879901_peg_2087 | -
Glycine reversible transport via proton symport | Glycine [extracellular space] + H+ [extracellular space] <-> Glycine [cytosol] + H+ [cytosol] | several | - | fig_6666666_879901_peg_2375 or fig_6666666_879901_peg_2874 | -
Guanine reversible transport via proton symport | Guanine [extracellular space] + H+ [extracellular space] -> Guanine [cytosol] + H+ [cytosol] | several | - | fig_6666666_879901_peg_356 | -
H2O transport via diffusion | H2O [extracellular space] <-> H2O [cytosol] | several | - | fig_6666666_879901_peg_1365 (can also be spontaneous) | -
H2St | Hydrogen sulfide [extracellular space] <-> Hydrogen sulfide [cytosol] | several | - | none (spontaneous) | -
Hypoxanthine reversible transport via proton symport | H+ [extracellular space] + Hypoxanthine [extracellular space] -> H+ [cytosol] + Hypoxanthine [cytosol] | several | - | fig_6666666_879901_peg_356 | -
Potassium reversible transport  via proton symport | H+ [extracellular space] + Potassium [extracellular space] -> H+ [cytosol] + Potassium [cytosol] | several | - | fig_6666666_879901_peg_1347 or fig_6666666_879901_peg_1436 or fig_6666666_879901_peg_571 | -
Malate transport via proton symport (2 H) | 2 H+ [extracellular space] + L-Malate [extracellular space] -> 2 H+ [cytosol] + L-Malate [cytosol] | several | - | fig_6666666_879901_peg_1130 | -
Maltopentaose transport via ABC system | ATP [cytosol] + H2O [cytosol] + Maltopentaose [extracellular space] -> ADP [cytosol] + H+ [cytosol] + Maltopentaose [cytosol] + Phosphate [cytosol] | several | - | fig_6666666_879901_peg_2642 and fig_6666666_879901_peg_2643 and fig_6666666_879901_peg_2644 and fig_6666666_879901_peg_2645 and fig_6666666_879901_peg_2647 | -
Maltotetraose transport via ABC system | ATP [cytosol] + H2O [cytosol] + Maltotetraose [extracellular space] -> ADP [cytosol] + H+ [cytosol] + Maltotetraose [cytosol] + Phosphate [cytosol] | several | 3.6.3 | fig_6666666_879901_peg_2642 and fig_6666666_879901_peg_2643 and fig_6666666_879901_peg_2644 and fig_6666666_879901_peg_2645 and fig_6666666_879901_peg_2647 | -
Sodium proton antiporter  HNA is 11 | Sodium [cytosol] + H+ [extracellular space] -> H+ [cytosol] + Sodium [extracellular space] | several | - | fig_6666666_879901_peg_1783 or fig_6666666_879901_peg_1787 or fig_6666666_879901_peg_1789 or fig_6666666_879901_peg_1790 or fig_6666666_879901_peg_1791 or fig_6666666_879901_peg_1792 or fig_6666666_879901_peg_1794 or fig_6666666_879901_peg_2244 or fig_6666666_879901_peg_2566 or (fig_6666666_879901_peg_1782 and fig_6666666_879901_peg_1787) or (fig_6666666_879901_peg_1786 and fig_6666666_879901_peg_1787) or (fig_6666666_879901_peg_1787 and fig_6666666_879901_peg_1789) or (fig_6666666_879901_peg_1787 and fig_6666666_879901_peg_1792) or (fig_6666666_879901_peg_1782 and fig_6666666_879901_peg_1786 and fig_6666666_879901_peg_1787) or (fig_6666666_879901_peg_1782 and fig_6666666_879901_peg_1787 and fig_6666666_879901_peg_1789) or (fig_6666666_879901_peg_1782 and fig_6666666_879901_peg_1787 and fig_6666666_879901_peg_1792) or (fig_6666666_879901_peg_1786 and fig_6666666_879901_peg_1787 and fig_6666666_879901_peg_1789) or (fig_6666666_879901_peg_1786 and fig_6666666_879901_peg_1787 and fig_6666666_879901_peg_1792) or (fig_6666666_879901_peg_1787 and fig_6666666_879901_peg_1789 and fig_6666666_879901_peg_1792) or (fig_6666666_879901_peg_1782 and fig_6666666_879901_peg_1786 and fig_6666666_879901_peg_1787 and fig_6666666_879901_peg_1789) or (fig_6666666_879901_peg_1782 and fig_6666666_879901_peg_1786 and fig_6666666_879901_peg_1787 and fig_6666666_879901_peg_1792) or (fig_6666666_879901_peg_1782 and fig_6666666_879901_peg_1787 and fig_6666666_879901_peg_1789 and fig_6666666_879901_peg_1792) or (fig_6666666_879901_peg_1786 and fig_6666666_879901_peg_1787 and fig_6666666_879901_peg_1789 and fig_6666666_879901_peg_1792) or (fig_6666666_879901_peg_1782 and fig_6666666_879901_peg_1786 and fig_6666666_879901_peg_1787 and fig_6666666_879901_peg_1789 and fig_6666666_879901_peg_1792) | -
Sodium proton antiporter (H:NA is 1.5) | 2 Sodium [cytosol] + 3 H+ [extracellular space] -> 3 H+ [cytosol] + 2 Sodium [extracellular space] | several | - | fig_6666666_879901_peg_2693 or fig_6666666_879901_peg_352 | -
Ammonia reversible transport | Ammonium [extracellular space] <-> Ammonium [cytosol] | several | - | fig_6666666_879901_peg_3017 (can also be spontaneous) | -
O2 transport  diffusion | O2 [extracellular space] <-> O2 [cytosol] | several | - | none (spontaneous) | -
Phosphate reversible transport via symport | H+ [extracellular space] + Phosphate [extracellular space] <-> H+ [cytosol] + Phosphate [cytosol] | several | - | fig_6666666_879901_peg_1153 | -
Pantothenate sodium symporter | Sodium [extracellular space] + (R)-Pantothenate [extracellular space] <-> Sodium [cytosol] + (R)-Pantothenate [cytosol] | several | - | fig_6666666_879901_peg_872 | -
L proline reversible transport via proton symport | H+ [extracellular space] + L-Proline [extracellular space] <-> H+ [cytosol] + L-Proline [cytosol] | several | - | fig_6666666_879901_peg_1250 or fig_6666666_879901_peg_2564 or fig_6666666_879901_peg_920 or fig_6666666_879901_peg_976 | -
Na+/Proline-L symporter | Sodium [extracellular space] + L-Proline [extracellular space] -> Sodium [cytosol] + L-Proline [cytosol] | several | - | fig_6666666_879901_peg_1250 or fig_6666666_879901_peg_2094 or fig_6666666_879901_peg_2564 | -
L-serine via sodium symport | Sodium [extracellular space] + L-Serine [extracellular space] -> Sodium [cytosol] + L-Serine [cytosol] | several | - | fig_6666666_879901_peg_2086 | -
SO4t4 2 | 2 Sodium [extracellular space] + Sulfate [extracellular space] -> 2 Sodium [cytosol] + Sulfate [cytosol] | several | - | fig_6666666_879901_peg_3744 | -
Succinate transport via proton symport (2 H) | 2 H+ [extracellular space] + Succinate [extracellular space] -> 2 H+ [cytosol] + Succinate [cytosol] | several | - | fig_6666666_879901_peg_1130 | -
Succinate transport via proton symport | H+ [extracellular space] + Succinate [extracellular space] <-> H+ [cytosol] + Succinate [cytosol] | several | - | fig_6666666_879901_peg_1130 | -
L-threonine  via sodium symport | Sodium [extracellular space] + L-Threonine [extracellular space] -> Sodium [cytosol] + L-Threonine [cytosol] | several | - | fig_6666666_879901_peg_2086 | -
Uracil transport via facilated diffusion | Uracil [extracellular space] <-> Uracil [cytosol] | several | - | fig_6666666_879901_peg_1035 | -
Uridine transport in via proton symport | H+ [extracellular space] + Uridine [extracellular space] -> H+ [cytosol] + Uridine [cytosol] | several | - | fig_6666666_879901_peg_2214 | -

Subsystem: Transport, extracellular